Arginine and proline metabolism in Bacteroides caccae
Subsystem of 47678.0 (lanl/friendlyNets), a genome-scale metabolic model of Bacteroides caccae. It holds 17 reactions and 13 genes.
The model file names no subsystems; reactions are grouped by the subsystem or pathway that their identifiers have in BiGG, VMH, KEGG or MetaCyc, so a group may be only a fragment of its pathway.

- Carbamoylphosphate + N2-Succinyl-L-ornithine + H+ => N-Succinyl-L-citrulline + Phosphate in the cytosol. carbamoyl-phosphate:N2-succinyl-L-ornithine carbamoyltransferase (EC 2.1.3.11), encoded by QQT78005.1.
- FAD + L-Proline <=> 1-Pyrroline-5-carboxylate + FADH2 in the cytosol. Proline dehydrogenase (EC 1.5.99.8), encoded by QQT78408.1.
- NADP + L-Proline <=> NADPH + 2 H+ + 1-Pyrroline-5-carboxylate in the cytosol. L-Proline:NADP+ 5-oxidoreductase (EC 1.5.1.2), encoded by QQT77963.1.
- NAD + L-Proline <=> NADH + 2 H+ + 1-Pyrroline-5-carboxylate in the cytosol. L-Proline:NAD+ 5-oxidoreductase (EC 1.5.1.2), encoded by QQT77963.1.
- L-Arginine + H+ => Agmatine + CO2 in the cytosol. L-arginine carboxy-lyase (agmatine-forming) (EC 4.1.1.19), encoded by QQT78165.1.
- H2O + Agmatine => NH3 + N-Carbamoylputrescine in the cytosol. Agmatine iminohydrolase (EC 3.5.3.12), encoded by QQT76512.1.
- N-Carbamoylputrescine + H2O + 2 H+ => CO2 + NH3 + Putrescine in the cytosol. N-Carbamoylputrescine amidohydrolase (EC 3.5.1.53), encoded by QQT76513.1.
- NADPH + H+ + Putrescine + L-Aspartate4-semialdehyde <=> H2O + NADP + (2S)-2-amino-5-[(3-aminopropyl)amino]pentanoate in the cytosol. carboxyspermidine:NADP+ oxidoreductase (EC 1.5.1.-, 1.5.1.43), encoded by QQT77330.1.
- (2S)-2-amino-5-[(3-aminopropyl)amino]pentanoate + H+ => CO2 + Spermidine in the cytosol. carboxyspermidine carboxy-lyase (spermidine-forming) (EC 4.1.1.-, 4.1.1.96), encoded by QQT76724.1.
- n-acetylglutamyl-phosphate + NADPH + H+ => 2-Acetamido-5-oxopentanoate + NADP + Phosphate in the cytosol. N-acetyl-L-glutamate-5-semialdehyde:NADP+ 5-oxidoreductase (phosphrylating) (EC 1.2.1.38), encoded by QQT77961.1.
- L-Glutamate + ATP => L-Glutamyl 5-phosphate + ADP in the cytosol. ATP:L-glutamate 5-phosphotransferase (EC 2.7.2.11), encoded by QQT78003.1.
- NADPH + H+ + L-Glutamyl 5-phosphate => L-Glutamate5-semialdehyde + NADP + Phosphate in the cytosol. L-glutamate-5-semialdehyde:NADP+ 5-oxidoreductase (phosphorylating) (EC 1.2.1.41), encoded by QQT78004.1.
- H2O + NAD + L-Glutamate5-semialdehyde => NADH + L-Glutamate + 2 H+ in the cytosol. L-Glutamate 5-semialdehyde:NAD+ oxidoreductase (EC 1.2.1.88, 1.5.1.12), encoded by QQT78408.1.
- Acetyl-CoA + L-Glutamate => N-Acetyl-L-glutamate + CoA + H+ in the cytosol. Acetyl-CoA:L-glutamate N-acetyltransferase (EC 2.3.1.1), encoded by QQT78348.1 or QQT76824.1.
- L-Glutamate + L-Glutamate5-semialdehyde => Ornithine + 2-Oxoglutarate in the cytosol. L-Ornithine:2-oxo-acid aminotransferase (EC 2.6.1.13), no gene assigned.
- Ornithine + Carbamoylphosphate => Phosphate + H+ + Citrulline in the cytosol. Carbamoyl-phosphate:L-ornithine carbamoyltransferase (EC 2.1.3.3), no gene assigned.
- L-Glutamate5-semialdehyde => H2O + H+ + 1-Pyrroline-5-carboxylate in the cytosol. L-glutamate 5-semialdehyde dehydratase (spontaneous), no gene assigned.